Model Exported from COBRA Toolbox (emilpaulitz/PCM): galactolipid synthesis, eukaryotic pathway
Organism: Arabidopsis thaliana
6 reactions and 2 genes.

- UDP-alpha-D-galactose [chloroplast] + [GL0201] DG(16:0/18:2(9Z,12Z)), eukaryotic [chloroplastMembrane] => Uridine diphosphate [chloroplast] + H+, proton [chloroplast] + [GL0501] MGDG(16:0/18:2(9Z,12Z)), eukaryotic [chloroplastMembrane]. monogalactosyldiacylglycerol synthase (EC 2.4.1.46), encoded by LOC100844719. PMID 11553816.
- O2, oxygen [chloroplast] + 2 H+, proton [chloroplast] + 2 Reduced ferredoxin [chloroplast] + [GL0501] MGDG(18:1(9Z)/18:2(9Z,12Z)) [chloroplastMembrane] => 2 H2O, water [chloroplast] + 2 Oxidized ferredoxin [chloroplast] + [GL0501] MGDG(18:2(9Z,12Z)/18:2(9Z,12Z)) [chloroplastMembrane]. omega-6 fatty acid desaturase, chloroplastic (EC 1.14.19.23), encoded by LOC100833718.
- UDP-alpha-D-galactose [chloroplast] + [GL0501] MGDG(18:2(9Z,12Z)/18:2(9Z,12Z)) [chloroplastMembrane] => Uridine diphosphate [chloroplast] + H+, proton [chloroplast] + [GL0501] DGDG(18:2(9Z,12Z)/18:2(9Z,12Z)) [chloroplastMembrane]. digalactosyldiacylglycerol synthase (EC 2.4.1.241), no gene assigned.
- O2, oxygen [chloroplast] + 2 H+, proton [chloroplast] + 2 Reduced ferredoxin [chloroplast] + [GL0501] DGDG(18:1(9Z)_18:2(9Z,12Z)) [chloroplastMembrane] => 2 H2O, water [chloroplast] + 2 Oxidized ferredoxin [chloroplast] + [GL0501] DGDG(18:2(9Z,12Z)/18:2(9Z,12Z)) [chloroplastMembrane]. omega-6 fatty acid desaturase, chloroplastic (EC 1.14.19.23), encoded by LOC100833718.
- UDP-alpha-D-galactose [chloroplast] + [GL0201] DG(18:2(9Z,12Z)/18:2(9Z,12Z)) [chloroplastMembrane] => Uridine diphosphate [chloroplast] + H+, proton [chloroplast] + [GL0501] MGDG(18:2(9Z,12Z)/18:2(9Z,12Z)) [chloroplastMembrane]. monogalactosyldiacylglycerol synthase (EC 2.4.1.46), encoded by LOC100844719. PMID 11553816.
- UDP-alpha-D-galactose [chloroplast] + [GL0201] DG(18:1(9Z)_18:2(9Z,12Z)) [chloroplastMembrane] => Uridine diphosphate [chloroplast] + H+, proton [chloroplast] + [GL0501] MGDG(18:1(9Z)/18:2(9Z,12Z)) [chloroplastMembrane]. monogalactosyldiacylglycerol synthase (EC 2.4.1.46), encoded by LOC100844719. PMID 11553816.